Fatty Acid Metabolism in Limosilactobacillus reuteri
Subsystem of Lreu_LR10 (Lactobacillus_reuteri_MM41A_GEM), a genome-scale metabolic model of Limosilactobacillus reuteri. It holds 3 reactions and 1 gene.
The model file names no subsystems; reactions are grouped by the subsystem or pathway that their identifiers have in BiGG, VMH, KEGG or MetaCyc, so a group may be only a fragment of its pathway.

1. fatty-acyl-ACP hydrolase, EC 3.1.2.14
   H2O + Octadecanoyl-ACP (n-C18:0ACP) ⇌ Acyl carrier protein + H+ + octadecanoate (n-C18:0)  (cytosol)
   Genes: DKZ22_02550

2. fatty-acyl-ACP hydrolase, EC 3.1.2.14
   H2O + Cis Octadec 2 enoyl acyl carrier protein ⇌ Acyl carrier protein + H+ + octadecenoate (n-C18:1)  (cytosol)
   Genes: DKZ22_02550

3. fatty-acyl-ACP hydrolase
   H2O + Octadecynoyl-ACP (n-C18:2ACP) ⇌ Acyl carrier protein + H+ + octadecynoate (n-C18:2)  (cytosol)
   Genes: DKZ22_02550